SRR9220391.asm1 (Gibbons-Lab/2021_microbiome_course_data): PHAs Metabolism
Organism: an organism or community that the file does not name
96 reactions and 4 genes.
The model file names no subsystems; reactions are grouped by the subsystem or pathway that their identifiers have in BiGG, VMH, KEGG or MetaCyc, so a group may be only a fragment of its pathway.

1. 3 Hydroxyacyl ACPCoA Transacylase
   (R)-3-Hydroxyoctanoyl-[acyl-carrier protein] + CoA <=> Acyl carrier protein + (R)-Hydroxyoctanoyl-CoA  (cytosol)

2. 3 hydroxyacyl Coa dehydratase   3R  3 hydroxyoctanoyl CoA
   (R)-Hydroxyoctanoyl-CoA <=> H2O + Trans-Oct-2-enoyl-CoA  (cytosol)
   Genes: k141_7_1

3. R hydroxy acyl CoA thioesterase  C80
   (R)-Hydroxyoctanoyl-CoA + H2O => 3 hydroxyoctanoic acid + CoA + H+  (cytosol)
   Genes: k141_169_65

4. R 3 Hydroxyacid Acyl CoA Synthetase  C80
   3 hydroxyoctanoic acid + ATP + CoA => (R)-Hydroxyoctanoyl-CoA + AMP + Diphosphate  (cytosol)
   Genes: k141_213_96

5. 3R  3 Hydroxyacyl CoANADP oxidoreductase, EC 1.1.1.36
   3-Oxooctanoyl-CoA + H+ + NADPH <=> (R)-Hydroxyoctanoyl-CoA + NADP+  (cytosol)
   Genes: k141_15_60

6. R 3 Hydroxyacid Acyl CoA Synthetase  C40
   ATP + (R)-3-Hydroxybutanoate + CoA => (R)-3-Hydroxybutyryl-CoA + AMP + Diphosphate  (cytosol)
   Genes: k141_213_96

7. 3 Hydroxy 4 Acetylthiobutanoyl CoA Hydrolase
   3 Hydroxy 4 acetylthiobutanyl CoA + H2O => 3 Hydroxy 4 acetylthiobutanoic acid + CoA + H+  (cytosol)
   Genes: k141_169_65

8. 3R  3 Hydroxyacyl CoANADP oxidoreductase, EC 1.1.1.36
   3-Oxodecanoyl-CoA + H+ + NADPH <=> (R)-Hydroxydecanoyl-CoA + NADP+  (cytosol)
   Genes: k141_15_60

9. 3 hydroxyacyl Coa dehydratase   3R  3 hydroxydecanoyl CoA
   (R)-Hydroxydecanoyl-CoA <=> Trans-Dec-2-enoyl-CoA + H2O  (cytosol)
   Genes: k141_7_1

10. R hydroxy acyl CoA thioesterase  C100
   (R)-Hydroxydecanoyl-CoA + H2O => 3 hydroxydecanoic acid + CoA + H+  (cytosol)
   Genes: k141_169_65

11. R 3 Hydroxyacid Acyl CoA Synthetase  C100
   3 hydroxydecanoic acid + ATP + CoA => (R)-Hydroxydecanoyl-CoA + AMP + Diphosphate  (cytosol)
   Genes: k141_213_96

12. 3R  3 Hydroxyacyl CoANADP oxidoreductase
   3 oxo 4Z decenoyl CoA + H+ + NADPH <=> 3 Hydroxy 4Z decenoyl CoA + NADP+  (cytosol)
   Genes: k141_15_60

13. 3 hydroxyacyl Coa dehydratase   R  3 hydroxy  4Z  decenyl CoA
   3 Hydroxy 4Z decenoyl CoA <=> 2 trans 4 cis decadienoyl CoA + H2O  (cytosol)
   Genes: k141_7_1

14. R hydroxy phenyl acyl CoA thioesterase  C101
   3 Hydroxy 4Z decenoyl CoA + H2O => 3 Hydroxy 4Z decenic acid + CoA + H+  (cytosol)
   Genes: k141_169_65

15. R 3 Hydroxyacid Acyl CoA Synthetase  C101
   3 Hydroxy 4Z decenic acid + ATP + CoA => 3 Hydroxy 4Z decenoyl CoA + AMP + Diphosphate  (cytosol)
   Genes: k141_213_96

16. R  Hydroxyacyl CoANADP oxidoreductase
   3-Oxododecanoyl-CoA + H+ + NADPH <=> (R)-3-Hydroxydodecanoyl-CoA + NADP+  (cytosol)
   Genes: k141_15_60

17. 3 hydroxyacyl Coa dehydratase   3R  3 hydroxydodecanoyl CoA
   (R)-3-Hydroxydodecanoyl-CoA <=> Trans-Dodec-2-enoyl-CoA + H2O  (cytosol)
   Genes: k141_7_1

18. R hydroxy acyl CoA thioesterase  C120
   (R)-3-Hydroxydodecanoyl-CoA + H2O => 3 Hydroxydodecanoic acid + CoA + H+  (cytosol)
   Genes: k141_169_65

19. R 3 Hydroxyacid Acyl CoA Synthetase  C120
   3 Hydroxydodecanoic acid + ATP + CoA => (R)-3-Hydroxydodecanoyl-CoA + AMP + Diphosphate  (cytosol)
   Genes: k141_213_96

20. R  Hydroxyacyl CoANADP oxidoreductase
   3 oxo 5Z dodedecenyl CoA + H+ + NADPH <=> (R)-Hydroxydodecanoyl-5-en-CoA + NADP+  (cytosol)
   Genes: k141_15_60

21. 3 hydroxyacyl Coa dehydratase   3R  3 hydroxy  5Z  dodedecenyl CoA
   (R)-Hydroxydodecanoyl-5-en-CoA <=> Trans cis dodedeca 2 5 dienoyl CoA + H2O  (cytosol)
   Genes: k141_7_1

22. R hydroxy acyl CoA thioesterase  C121
   (R)-Hydroxydodecanoyl-5-en-CoA + H2O => 3 Hydroxydodecanoic 5 en acid + CoA + H+  (cytosol)
   Genes: k141_169_65

23. R 3 Hydroxyacid Acyl CoA Synthetase  C121
   3 Hydroxydodecanoic 5 en acid + ATP + CoA => (R)-Hydroxydodecanoyl-5-en-CoA + AMP + Diphosphate  (cytosol)
   Genes: k141_213_96

24. R  Hydroxyacyl CoANADP oxidoreductase
   3 oxo 6Z dodedecenyl CoA + H+ + NADPH <=> 3 hydroxy 6Z dodedecenyl CoA + NADP+  (cytosol)
   Genes: k141_15_60

25. 3 hydroxyacyl Coa dehydratase   R  3 hydroxy  6Z  dodedecenyl CoA
   3 hydroxy 6Z dodedecenyl CoA <=> Trans cis dodedec 2 6 dienoyl CoA + H2O  (cytosol)
   Genes: k141_7_1

26. R hydroxy acyl CoA thioesterase  C121d6
   3 hydroxy 6Z dodedecenyl CoA + H2O => 3 Hydroxydodecanoic 6 en acid + CoA + H+  (cytosol)
   Genes: k141_169_65

27. R 3 Hydroxyacid Acyl CoA Synthetase  C121d6
   3 Hydroxydodecanoic 6 en acid + ATP + CoA => 3 hydroxy 6Z dodedecenyl CoA + AMP + Diphosphate  (cytosol)
   Genes: k141_213_96

28. 3R  3 Hydroxyacyl CoANADP oxidoreductase, EC 1.1.1.36
   3-Oxotetradecanoyl-CoA + H+ + NADPH <=> (R)-3-hydroxytetradecanoyl-coa + NADP+  (cytosol)
   Genes: k141_15_60

29. 3 hydroxyacyl Coa dehydratase   3R  3 hydroxytetradecanoyl CoA
   (R)-3-hydroxytetradecanoyl-coa <=> H2O + Trans-Tetradec-2-enoyl-CoA  (cytosol)
   Genes: k141_7_1

30. R hydroxy acyl CoA thioesterase  C140
   (R)-3-hydroxytetradecanoyl-coa + H2O => 3 Hydroxytetradecanoic acid + CoA + H+  (cytosol)
   Genes: k141_169_65

31. R 3 Hydroxyacid Acyl CoA Synthetase  C140
   3 Hydroxytetradecanoic acid + ATP + CoA => (R)-3-hydroxytetradecanoyl-coa + AMP + Diphosphate  (cytosol)
   Genes: k141_213_96

32. R  Hydroxyacyl CoANADP oxidoreductase
   3 oxo 5Z tetradecenyl CoA + H+ + NADPH <=> 3 hydroxy 5Z tetradecenyl CoA + NADP+  (cytosol)
   Genes: k141_15_60

33. 3 hydroxyacyl Coa dehydratase   3R  3 hydroxy  5Z  tetradecenyl CoA
   3 hydroxy 5Z tetradecenyl CoA <=> H2O + Trans cis tetradeca 2 5 dienoyl CoA  (cytosol)
   Genes: k141_7_1

34. R hydroxy acyl CoA thioesterase  C141
   3 hydroxy 5Z tetradecenyl CoA + H2O => 3 hydroxy 5Z tetradecenic acid + CoA + H+  (cytosol)
   Genes: k141_169_65

35. R 3 Hydroxyacid Acyl CoA Synthetase  C141
   3 hydroxy 5Z tetradecenic acid + ATP + CoA => 3 hydroxy 5Z tetradecenyl CoA + AMP + Diphosphate  (cytosol)
   Genes: k141_213_96

36. R  Hydroxyacyl CoANADP oxidoreductase
   3 oxo 7Z tetradecenyl CoA + H+ + NADPH <=> (R)-3-hydroxy-cis-myristol-7-eoyl-CoA + NADP+  (cytosol)
   Genes: k141_15_60

37. 3 hydroxyacyl Coa dehydratase   3R  3 hydroxy  7Z  tetradecenyl CoA
   (R)-3-hydroxy-cis-myristol-7-eoyl-CoA <=> H2O + Trans cis tetradeca 2 7 dienoyl CoA  (cytosol)
   Genes: k141_7_1

38. R hydroxy acyl CoA thioesterase  C141
   (R)-3-hydroxy-cis-myristol-7-eoyl-CoA + H2O => 3 hydroxy cis myristol 7 en + CoA + H+  (cytosol)
   Genes: k141_169_65

39. R 3 Hydroxyacid Acyl CoA Synthetase  C141
   3 hydroxy cis myristol 7 en + ATP + CoA => (R)-3-hydroxy-cis-myristol-7-eoyl-CoA + AMP + Diphosphate  (cytosol)
   Genes: k141_213_96

40. R  Hydroxyacyl CoANADP oxidoreductase
   3 oxo 5Z 8Z tetradec dienyl CoA + H+ + NADPH <=> 3 hydroxy 5Z 8Z tetradecedienyl CoA + NADP+  (cytosol)
   Genes: k141_15_60

41. 3 hydroxyacyl Coa dehydratase   3R  3 hydroxy 5Z 8Z  tetradecedienyl CoA
   3 hydroxy 5Z 8Z tetradecedienyl CoA <=> H2O + Trans cis cis tetradec 2 5 8 trienoyl CoA  (cytosol)
   Genes: k141_7_1

42. R hydroxy acyl CoA thioesterase  C142
   3 hydroxy 5Z 8Z tetradecedienyl CoA + H2O => 3 hydroxy 5Z 8Z tetradecedienic acid + CoA + H+  (cytosol)
   Genes: k141_169_65

43. R 3 Hydroxyacid Acyl CoA Synthetase  C142
   3 hydroxy 5Z 8Z tetradecedienic acid + ATP + CoA => 3 hydroxy 5Z 8Z tetradecedienyl CoA + AMP + Diphosphate  (cytosol)
   Genes: k141_213_96

44. 3R  3 Hydroxyacyl CoANADP oxidoreductase, EC 1.1.1.36
   3-Oxohexanoyl-CoA + H+ + NADPH <=> (R)-Hydroxyhexanoyl-CoA + NADP+  (cytosol)
   Genes: k141_15_60

45. 3 hydroxyacyl Coa dehydratase   3R  3 hydroxyhexanoyl CoA
   (R)-Hydroxyhexanoyl-CoA <=> H2O + Trans-Hex-2-enoyl-CoA  (cytosol)
   Genes: k141_7_1

46. R hydroxy acyl CoA thioesterase  C60
   (R)-Hydroxyhexanoyl-CoA + H2O => 3 hydroxyhexanoic acid + CoA + H+  (cytosol)
   Genes: k141_169_65

47. R 3 Hydroxyacid Acyl CoA Synthetase  C60
   3 hydroxyhexanoic acid + ATP + CoA => (R)-Hydroxyhexanoyl-CoA + AMP + Diphosphate  (cytosol)
   Genes: k141_213_96

48. 3R  3 Hydroxyacyl CoANADP oxidoreductase
   3 oxoheptanoyl CoA + H+ + NADPH <=> 3 Hydroxyheptanoyl CoA + NADP+  (cytosol)
   Genes: k141_15_60

49. 3 hydroxyacyl Coa dehydratase   3R  3 hydroxyheptanoyl CoA
   3 Hydroxyheptanoyl CoA <=> H2O + Hep 2 enoyl CoA  (cytosol)
   Genes: k141_7_1

50. R hydroxy acyl CoA thioesterase  C70
   3 Hydroxyheptanoyl CoA + H2O => 3 hydroxyheptanoic acid + CoA + H+  (cytosol)
   Genes: k141_169_65

51. R 3 Hydroxyacid Acyl CoA Synthetase  C70
   3 hydroxyheptanoic acid + ATP + CoA => 3 Hydroxyheptanoyl CoA + AMP + Diphosphate  (cytosol)
   Genes: k141_213_96

52. 3R  3 Hydroxyacyl CoANADP oxidoreductase
   3 Oxononanoyl CoA + H+ + NADPH <=> 3 Hydroxynonanoyl CoA + NADP+  (cytosol)
   Genes: k141_15_60

53. 3 hydroxyacyl Coa dehydratase   3R  3 hydroxynonanoyl CoA
   3 Hydroxynonanoyl CoA <=> H2O + Nona 2 enoyl CoA  (cytosol)
   Genes: k141_7_1

54. R hydroxy acyl CoA thioesterase  C90
   3 Hydroxynonanoyl CoA + H2O => 3 hydroxynonanoic acid + CoA + H+  (cytosol)
   Genes: k141_169_65

55. R 3 Hydroxyacid Acyl CoA Synthetase  C90
   3 hydroxynonanoic acid + ATP + CoA => 3 Hydroxynonanoyl CoA + AMP + Diphosphate  (cytosol)
   Genes: k141_213_96

56. R  Hydroxyacyl CoANADP oxidoreductase
   3 Oxophenyldecanoyl CoA + H+ + NADPH <=> 3 Hydroxyphenyldecanoyl CoA + NADP+  (cytosol)
   Genes: k141_15_60

57. 3 hydroxyacyl Coa dehydratase   3R  3 hydroxyphenyldecanoyl CoA
   3 Hydroxyphenyldecanoyl CoA <=> H2O + Phenyl deca 2 enoyl CoA  (cytosol)
   Genes: k141_7_1

58. R hydroxy phenyl acyl CoA thioesterase  Phenyl C100
   3 Hydroxyphenyldecanoyl CoA + H2O => 3 Hydroxy 10 phenyldecanoic acid + CoA + H+  (cytosol)
   Genes: k141_169_65

59. R 3 Hydroxyacid Acyl CoA Synthetase  Phenyl C100
   3 Hydroxy 10 phenyldecanoic acid + ATP + CoA => 3 Hydroxyphenyldecanoyl CoA + AMP + Diphosphate  (cytosol)
   Genes: k141_213_96

60. R  Hydroxyacyl CoANADP oxidoreductase
   3 Oxophenylbutanoyl CoA + H+ + NADPH <=> 3 Hydroxyphenylbutanoyl CoA + NADP+  (cytosol)
   Genes: k141_15_60

61. 3 hydroxyacyl Coa dehydratase   3R  3 hydroxyphenylbutanoyl CoA
   3 Hydroxyphenylbutanoyl CoA <=> H2O + 4 Phenyl but 2 enoyl CoA  (cytosol)
   Genes: k141_7_1

62. R hydroxy phenyl acyl CoA thioesterase  Phenyl C40
   3 Hydroxyphenylbutanoyl CoA + H2O => 3 Hydroxyphenylbutanoic acid + CoA + H+  (cytosol)
   Genes: k141_169_65

63. R 3 Hydroxyacid Acyl CoA Synthetase  Phenyl C40
   3 Hydroxyphenylbutanoic acid + ATP + CoA => 3 Hydroxyphenylbutanoyl CoA + AMP + Diphosphate  (cytosol)
   Genes: k141_213_96

64. R  Hydroxyacyl CoANADP oxidoreductase
   3 Oxophenylpentanoyl CoA + H+ + NADPH <=> 3 Hydroxyphenylpentanoyl CoA + NADP+  (cytosol)
   Genes: k141_15_60

65. 3 hydroxyacyl Coa dehydratase   3R  3 hydroxyphenylpentanoyl CoA
   3 Hydroxyphenylpentanoyl CoA <=> H2O + Phenyl pent 2 enoyl CoA  (cytosol)
   Genes: k141_7_1

66. R hydroxy phenyl acyl CoA thioesterase  Phenyl C50
   3 Hydroxyphenylpentanoyl CoA + H2O => 3 Hydroxy 5 phenylpentanoic acic + CoA + H+  (cytosol)
   Genes: k141_169_65

67. R 3 Hydroxyacid Acyl CoA Synthetase  Phenyl C50
   3 Hydroxy 5 phenylpentanoic acic + ATP + CoA => 3 Hydroxyphenylpentanoyl CoA + AMP + Diphosphate  (cytosol)
   Genes: k141_213_96

68. R  Hydroxyacyl CoANADP oxidoreductase
   3 Oxophenylhexanoyl CoA + H+ + NADPH <=> 3 Hydroxyphenylhexanoyl CoA + NADP+  (cytosol)
   Genes: k141_15_60

69. 3 hydroxyacyl Coa dehydratase   3R  3 hydroxyphenylhexanoyl CoA
   3 Hydroxyphenylhexanoyl CoA <=> H2O + Phenyl hexa 2 enoyl CoA  (cytosol)
   Genes: k141_7_1

70. R hydroxy phenyl acyl CoA thioesterase  Phenyl C60
   3 Hydroxyphenylhexanoyl CoA + H2O => 3 Hydroxy 6 phenylhexanoic acid + CoA + H+  (cytosol)
   Genes: k141_169_65

71. R 3 Hydroxyacid Acyl CoA Synthetase  Phenyl C60
   3 Hydroxy 6 phenylhexanoic acid + ATP + CoA => 3 Hydroxyphenylhexanoyl CoA + AMP + Diphosphate  (cytosol)
   Genes: k141_213_96

72. R  Hydroxyacyl CoANADP oxidoreductase
   3 Oxophenylheptanoyl CoA + H+ + NADPH <=> 3 Hydroxyphenylheptanoyl CoA + NADP+  (cytosol)
   Genes: k141_15_60

73. 3 hydroxyacyl Coa dehydratase   3R  3 hydroxyphenylheptanoyl CoA
   3 Hydroxyphenylheptanoyl CoA <=> H2O + Phenyl hepta 2 enoyl CoA  (cytosol)
   Genes: k141_7_1

74. R hydroxy phenyl acyl CoA thioesterase  Phenyl C70
   3 Hydroxyphenylheptanoyl CoA + H2O => 3 Hydroxy 7 phenylheptanoic acid + CoA + H+  (cytosol)
   Genes: k141_169_65

75. R 3 Hydroxyacid Acyl CoA Synthetase  Phenyl C70
   3 Hydroxy 7 phenylheptanoic acid + ATP + CoA => 3 Hydroxyphenylheptanoyl CoA + AMP + Diphosphate  (cytosol)
   Genes: k141_213_96

76. R  Hydroxyacyl CoANADP oxidoreductase
   3 Oxophenyloctanoyl CoA + H+ + NADPH <=> 3 Hydroxyphenyloctanoyl CoA + NADP+  (cytosol)
   Genes: k141_15_60

77. 3 hydroxyacyl Coa dehydratase   3R  3 hydroxyphenyloctanoyl CoA
   3 Hydroxyphenyloctanoyl CoA <=> H2O + Phenyl octa 2 enoyl CoA  (cytosol)
   Genes: k141_7_1

78. R hydroxy phenyl acyl CoA thioesterase  Phenyl C80
   3 Hydroxyphenyloctanoyl CoA + H2O => 3 Hydroxy 8 phenyloctanoic acid + CoA + H+  (cytosol)
   Genes: k141_169_65

79. R 3 Hydroxyacid Acyl CoA Synthetase  Phenyl C80
   3 Hydroxy 8 phenyloctanoic acid + ATP + CoA => 3 Hydroxyphenyloctanoyl CoA + AMP + Diphosphate  (cytosol)
   Genes: k141_213_96

80. R  Hydroxyacyl CoANADP oxidoreductase
   3 Oxophenylnonanoyl CoA + H+ + NADPH <=> 3 Hydroxyphenylnonanoyl CoA + NADP+  (cytosol)
   Genes: k141_15_60

81. 3 hydroxyacyl Coa dehydratase   3R  3 hydroxyphenylnonanoyl CoA
   3 Hydroxyphenylnonanoyl CoA <=> H2O + Phenyl nona 2 enoyl CoA  (cytosol)
   Genes: k141_7_1

82. R hydroxy phenyl acyl CoA thioesterase  Phenyl C90
   3 Hydroxyphenylnonanoyl CoA + H2O => 3 Hydroxy 9 phenylnonanoic acid + CoA + H+  (cytosol)
   Genes: k141_169_65

83. R 3 Hydroxyacid Acyl CoA Synthetase  Phenyl C90
   3 Hydroxy 9 phenylnonanoic acid + ATP + CoA => 3 Hydroxyphenylnonanoyl CoA + AMP + Diphosphate  (cytosol)
   Genes: k141_213_96

84. R  Hydroxyacyl CoANADP oxidoreductase
   3 Oxo 6 acetylthiohexanoyl CoA + H+ + NADPH <=> 3 Hydroxy 6 acetylthiohexanoyl CoA + NADP+  (cytosol)
   Genes: k141_15_60

85. 3 hydroxyacyl Coa dehydratase   3R  3 hydroxy 6 acetylthiohexanoyl CoA
   3 Hydroxy 6 acetylthiohexanoyl CoA <=> 6 acetylthiohex 2 enoyl CoA + H2O  (cytosol)
   Genes: k141_7_1

86. R hydroxy acetylthio acyl CoA thioesterase  Acetylthio C60
   3 Hydroxy 6 acetylthiohexanoyl CoA + H2O => 3 Hydroxy 6acetylthiohexanoic acid + CoA + H+  (cytosol)
   Genes: k141_169_65

87. R 3 Hydroxyacid Acyl CoA Synthetase  Acetylthio C60
   3 Hydroxy 6acetylthiohexanoic acid + ATP + CoA => 3 Hydroxy 6 acetylthiohexanoyl CoA + AMP + Diphosphate  (cytosol)
   Genes: k141_213_96

88. R 3 Hydroxyacid Acyl CoA Synthetase  C160
   3 Hydroxyhexadecanoic acid + ATP + CoA => 3 Hydroxyhexadecanoyl CoA + AMP + Diphosphate  (cytosol)
   Genes: k141_213_96

89. 3 hydroxyacyl Coa dehydratase   3R  3 hydroxyhexadecanoyl CoA
   3 Hydroxyhexadecanoyl CoA <=> H2O + Trans-Hexadec-2-enoyl-CoA  (cytosol)
   Genes: k141_7_1

90. R hydroxy acyl CoA thioesterase  C160
   3 Hydroxyhexadecanoyl CoA + H2O => 3 Hydroxyhexadecanoic acid + CoA + H+  (cytosol)
   Genes: k141_169_65

91. R 3 Hydroxyacid Acyl CoA Synthetase  C50
   3 Hydroxypentanoic acid + ATP + CoA => 3 Hydroxpypentoyl CoA + AMP + Diphosphate  (cytosol)
   Genes: k141_213_96

92. 3 hydroxyacyl Coa dehydratase   3R  3 hydroxypentanoyl CoA
   3 Hydroxpypentoyl CoA <=> H2O + Pent-2-enoyl-CoA  (cytosol)
   Genes: k141_7_1

93. R hydroxy acyl CoA thioesterase  C50
   3 Hydroxpypentoyl CoA + H2O => 3 Hydroxypentanoic acid + CoA + H+  (cytosol)
   Genes: k141_169_65

94. R 3 Hydroxyacid Acyl CoA Synthetase  Acetylthio C40
   3 Hydroxy 4 acetylthiobutanoic acid + ATP + CoA => 3 Hydroxy 4 acetylthiobutanyl CoA + AMP + Diphosphate  (cytosol)
   Genes: k141_213_96

95. 3 hydroxyacyl Coa dehydratase   3R  3 hydroxy 4 acetylthiobutanoyl CoA
   3 Hydroxy 4 acetylthiobutanyl CoA <=> 4 acetylthiobut 2 enoyl CoA + H2O  (cytosol)
   Genes: k141_7_1

96. R hydroxy acetylthio acyl CoA thioesterase  Acetylthio C40
   3 Hydroxy 4 acetylthiobutanyl CoA + H2O => 3 Hydroxy 4 acetylthiobutanoic acid + CoA + H+  (cytosol)
   Genes: k141_169_65